One subsystem of AGORA2 Yersinia pseudotuberculosis B 7195, a genome-scale metabolic model of Yersinia pseudotuberculosis B 7195, version 2.01: 207 reactions and 77 genes (part 2 of 2).

105. anteisoheptadecanoyl-CDPdiacylglycerol-serine O-phosphatidyltransferase, EC 2.7.8.8
   CDP-1,2-dianteisoheptadecanoylglycerol (14-methyl-hexadecanoyl, anteiso-C17) + L-serine -> CMP + H+ + Phosphatidylserine (14-methyl-hexadecanoyl, anteiso-C17)  (cytosol)
   Genes: QZ51_RS14685

106. anteisoheptadecanoyl-phosphatidylserine decarboxylase, EC 4.1.1.65
   H+ + Phosphatidylserine (14-methyl-hexadecanoyl, anteiso-C17) -> CO2 + Phosphatidylethanolamine (14-methyl-hexadecanoyl, anteiso-C17)  (cytosol)
   Genes: QZ51_RS17035

107. isotetradecanoyl-glycerol-3-phosphate O-acyltransferase, EC 2.3.1.15
   Glycerol 3-phosphate + H+ + fa1coa,Iso-C14:0 CoA Isotetradecanoyl-CoA -> 1-isotetradecanoyl-sn-glycerol 3-phosphate (12-methyl-tridecanoyl, iso-C14) + CoA  (cytosol)
   Genes: (plsY or QZ51_RS15645) or (QZ51_RS00195 and QZ51_RS06505)

108. isotetradecanoyl-1-acylglycerol-3-phosphate O-acyltransferase, EC 2.3.1.51
   1-isotetradecanoyl-sn-glycerol 3-phosphate (12-methyl-tridecanoyl, iso-C14) + fa1coa,Iso-C14:0 CoA Isotetradecanoyl-CoA -> CoA + H+ + 1,2-diisotetradecanoyl-sn-glycerol 3-phosphate (12-methyl-tridecanoyl, iso-C14)  (cytosol)
   Genes: WP_002212177.1 or QZ51_RS13610 or QZ51_RS02975 or EL213_RS15000

109. isotetradecanoyl-phosphatidate cytidylyltransferase, EC 2.7.7.41
   CTP + H+ + 1,2-diisotetradecanoyl-sn-glycerol 3-phosphate (12-methyl-tridecanoyl, iso-C14) -> CDP-1,2-diisotetradecanoylglycerol (12-methyl-tridecanoyl, iso-C14) + Diphosphate  (cytosol)
   Genes: WP_002212137.1 or QZ51_RS05730 or WP_002209769.1 or QZ51_RS02970

110. isotetradecanoyl-CDPdiacylglycerolsn-glycerol-3-phosphate 3-phosphatidyltransferase, EC 2.7.8.5
   CDP-1,2-diisotetradecanoylglycerol (12-methyl-tridecanoyl, iso-C14) + Glycerol 3-phosphate -> CMP + H+ + Phosphatidylglycerophosphate (12-methyltridecanoyl, iso-C14)  (cytosol)
   Genes: pgsA or QZ51_RS02965 or QZ51_RS06840

111. isotetradecanoyl-Phosphatidylglycerophosphate phosphohydrolase, EC 3.1.3.27
   H2O + Phosphatidylglycerophosphate (12-methyltridecanoyl, iso-C14) -> Phosphatidylglycerol (12-methyltridecanoyl, iso-C14) + phosphate  (cytosol)
   Genes: (pgpA or QZ51_RS01030) or (WP_038830065.1 or QZ51_RS09270)

112. isotetradecanoyl-CDPdiacylglycerol-serine O-phosphatidyltransferase, EC 2.7.8.8
   CDP-1,2-diisotetradecanoylglycerol (12-methyl-tridecanoyl, iso-C14) + L-serine -> CMP + H+ + Phosphatidylserine (12-methyl-tridecanoyl, iso-C14)  (cytosol)
   Genes: QZ51_RS14685

113. isotetradecanoyl-phosphatidylserine decarboxylase, EC 4.1.1.65
   H+ + Phosphatidylserine (12-methyl-tridecanoyl, iso-C14) -> CO2 + Phosphatidylethanolamine (12-methyl-tridecanoyl, iso-C14)  (cytosol)
   Genes: QZ51_RS17035

114. isopentadecanoyl-glycerol-3-phosphate O-acyltransferase, EC 2.3.1.15
   Glycerol 3-phosphate + H+ + fa3coa,Iso-C15:0 CoA Isopentadecanoyl-CoA -> 1-isopentadecanoyl-sn-glycerol 3-phosphate (13-methyl-tetradecanoyl, iso-C15) + CoA  (cytosol)
   Genes: (plsY or QZ51_RS15645) or (QZ51_RS00195 and QZ51_RS06505)

115. isopentadecanoyl-1-acylglycerol-3-phosphate O-acyltransferase, EC 2.3.1.51
   1-isopentadecanoyl-sn-glycerol 3-phosphate (13-methyl-tetradecanoyl, iso-C15) + fa3coa,Iso-C15:0 CoA Isopentadecanoyl-CoA -> CoA + H+ + 1,2-diisopentadecanoyl-sn-glycerol 3-phosphate (13-methyl-tetradecanoyl, iso-C15)  (cytosol)
   Genes: WP_002212177.1 or QZ51_RS13610 or QZ51_RS02975 or EL213_RS15000

116. isopentadecanoyl-phosphatidate cytidylyltransferase, EC 2.7.7.41
   CTP + H+ + 1,2-diisopentadecanoyl-sn-glycerol 3-phosphate (13-methyl-tetradecanoyl, iso-C15) -> CDP-1,2-diisopentadecanoylglycerol (13-methyl-tetradecanoyl, iso-C15) + Diphosphate  (cytosol)
   Genes: QZ51_RS02970 or WP_002209769.1 or QZ51_RS05730 or WP_002212137.1

117. isopentadecanoyl-CDPdiacylglycerolsn-glycerol-3-phosphate 3-phosphatidyltransferase, EC 2.7.8.5
   CDP-1,2-diisopentadecanoylglycerol (13-methyl-tetradecanoyl, iso-C15) + Glycerol 3-phosphate -> CMP + H+ + Phosphatidylglycerophosphate (13-methyltetradecanoyl, iso-C15)  (cytosol)
   Genes: QZ51_RS02965 or pgsA or QZ51_RS06840

118. isopentadecanoyl-Phosphatidylglycerophosphate phosphohydrolase, EC 3.1.3.27
   H2O + Phosphatidylglycerophosphate (13-methyltetradecanoyl, iso-C15) -> Phosphatidylglycerol (13-methyltetradecanoyl, iso-C15) + phosphate  (cytosol)
   Genes: (QZ51_RS01030 or pgpA) or (QZ51_RS09270 or WP_038830065.1)

119. isopentadecanoyl-CDPdiacylglycerol-serine O-phosphatidyltransferase, EC 2.7.8.8
   CDP-1,2-diisopentadecanoylglycerol (13-methyl-tetradecanoyl, iso-C15) + L-serine -> CMP + H+ + Phosphatidylserine (13-methyl-tetradecanoyl, iso-C15)  (cytosol)
   Genes: QZ51_RS14685

120. isopentadecanoyl-phosphatidylserine decarboxylase, EC 4.1.1.65
   H+ + Phosphatidylserine (13-methyl-tetradecanoyl, iso-C15) -> CO2 + Phosphatidylethanolamine (13-methyl-tetradecanoyl, iso-C15)  (cytosol)
   Genes: QZ51_RS17035

121. isohexadecanoyl-glycerol-3-phosphate O-acyltransferase, EC 2.3.1.15
   Glycerol 3-phosphate + H+ + fa6coa,Iso-C16:0 CoA Isohexadecanoyl-CoA -> 1-isohexadecanoyl-sn-glycerol 3-phosphate (14-methyl-pentadecanoyl, iso-C16) + CoA  (cytosol)
   Genes: (QZ51_RS15645 or plsY) or (QZ51_RS06505 and QZ51_RS00195)

122. isohexadecanoyl-1-acylglycerol-3-phosphate O-acyltransferase, EC 2.3.1.51
   1-isohexadecanoyl-sn-glycerol 3-phosphate (14-methyl-pentadecanoyl, iso-C16) + fa6coa,Iso-C16:0 CoA Isohexadecanoyl-CoA -> CoA + H+ + 1,2-diisohexadecanoyl-sn-glycerol 3-phosphate (14-methyl-pentadecanoyl, iso-C16)  (cytosol)
   Genes: QZ51_RS02975 or EL213_RS15000 or WP_002212177.1 or QZ51_RS13610

123. isohexadecanoyl-phosphatidate cytidylyltransferase, EC 2.7.7.41
   CTP + H+ + 1,2-diisohexadecanoyl-sn-glycerol 3-phosphate (14-methyl-pentadecanoyl, iso-C16) -> CDP-1,2-diisohexadecanoylglycerol (14-methyl-pentadecanoyl, iso-C16) + Diphosphate  (cytosol)
   Genes: QZ51_RS05730 or WP_002209769.1 or QZ51_RS02970 or WP_002212137.1

124. isohexadecanoyl-CDPdiacylglycerolsn-glycerol-3-phosphate 3-phosphatidyltransferase, EC 2.7.8.5
   CDP-1,2-diisohexadecanoylglycerol (14-methyl-pentadecanoyl, iso-C16) + Glycerol 3-phosphate -> CMP + H+ + Phosphatidylglycerophosphate (14-methylpentadecanoyl, iso-C16)  (cytosol)
   Genes: QZ51_RS02965 or pgsA or QZ51_RS06840

125. isohexadecanoyl-Phosphatidylglycerophosphate phosphohydrolase, EC 3.1.3.27
   H2O + Phosphatidylglycerophosphate (14-methylpentadecanoyl, iso-C16) -> Phosphatidylglycerol (14-methylpentadecanoyl, iso-C16) + phosphate  (cytosol)
   Genes: (QZ51_RS01030 or pgpA) or (QZ51_RS09270 or WP_038830065.1)

126. isohexadecanoyl-CDPdiacylglycerol-serine O-phosphatidyltransferase, EC 2.7.8.8
   CDP-1,2-diisohexadecanoylglycerol (14-methyl-pentadecanoyl, iso-C16) + L-serine -> CMP + H+ + Phosphatidylserine (14-methyl-pentadecanoyl, iso-C16)  (cytosol)
   Genes: QZ51_RS14685

127. isohexadecanoyl-phosphatidylserine decarboxylase, EC 4.1.1.65
   H+ + Phosphatidylserine (14-methyl-pentadecanoyl, iso-C16) -> CO2 + Phosphatidylethanolamine (14-methyl-pentadecanoyl, iso-C16)  (cytosol)
   Genes: QZ51_RS17035

128. isoheptadecanoyl-glycerol-3-phosphate O-acyltransferase, EC 2.3.1.15
   Glycerol 3-phosphate + fa11coa, Iso-C17:0 CoA Isoheptadecanoyl-CoA -> 1-isoheptadecanoyl-sn-glycerol 3-phosphate (15-methyl-hexadecanoyl, iso-C17) + CoA  (cytosol)
   Genes: (plsY or QZ51_RS15645) or (QZ51_RS06505 and QZ51_RS00195)

129. isoheptadecanoyl-1-acylglycerol-3-phosphate O-acyltransferase, EC 2.3.1.51
   1-isoheptadecanoyl-sn-glycerol 3-phosphate (15-methyl-hexadecanoyl, iso-C17) + fa11coa, Iso-C17:0 CoA Isoheptadecanoyl-CoA -> CoA + 1,2-diisoheptadecanoyl-sn-glycerol 3-phosphate (15-methyl-hexadecanoyl, iso-C17)  (cytosol)
   Genes: QZ51_RS02975 or EL213_RS15000 or WP_002212177.1 or QZ51_RS13610

130. isoheptadecanoyl-phosphatidate cytidylyltransferase, EC 2.7.7.41
   CTP + H+ + 1,2-diisoheptadecanoyl-sn-glycerol 3-phosphate (15-methyl-hexadecanoyl, iso-C17) -> CDP-1,2-diisoheptadecanoylglycerol (15-methyl-hexadecanoyl, iso-C17) + Diphosphate  (cytosol)
   Genes: QZ51_RS02970 or WP_002209769.1 or QZ51_RS05730 or WP_002212137.1

131. isoheptadecanoyl-CDPdiacylglycerolsn-glycerol-3-phosphate 3-phosphatidyltransferase, EC 2.7.8.5
   CDP-1,2-diisoheptadecanoylglycerol (15-methyl-hexadecanoyl, iso-C17) + Glycerol 3-phosphate -> CMP + H+ + Phosphatidylglycerophosphate (15-methyl-hexadecanoyl, iso-C17)  (cytosol)
   Genes: pgsA or QZ51_RS02965 or QZ51_RS06840

132. isoheptadecanoyl-Phosphatidylglycerophosphate phosphohydrolase, EC 3.1.3.27
   H2O + Phosphatidylglycerophosphate (15-methyl-hexadecanoyl, iso-C17) -> Phosphatidylglycerol (15-methyl-hexadecanoyl, iso-C17) + phosphate  (cytosol)
   Genes: (pgpA or QZ51_RS01030) or (QZ51_RS09270 or WP_038830065.1)

133. isoheptadecanoyl-CDPdiacylglycerol-serine O-phosphatidyltransferase, EC 2.7.8.8
   CDP-1,2-diisoheptadecanoylglycerol (15-methyl-hexadecanoyl, iso-C17) + L-serine -> CMP + H+ + Phosphatidylserine (15-methyl-hexadecanoyl, iso-C17)  (cytosol)
   Genes: QZ51_RS14685

134. isoheptadecanoyl-phosphatidylserine decarboxylase, EC 4.1.1.65
   H+ + Phosphatidylserine (15-methyl-hexadecanoyl, iso-C17) -> CO2 + Phosphatidylethanolamine (15-methyl-hexadecanoyl, iso-C17)  (cytosol)
   Genes: QZ51_RS17035

135. glycerol-3-phosphate dehydrogenase (NADP), EC 1.1.1.94
   Glycerol 3-phosphate + NADP+ -> Dihydroxyacetone phosphate + H+ + NADPH  (cytosol)
   Genes: QZ51_RS00385 or QZ51_RS00385

136. glycerol-3-phosphate dehydrogenase (ubiquinone-8), EC 1.1.99.5
   Glycerol 3-phosphate + Ubiquinone-8 -> Dihydroxyacetone phosphate + Ubiquinol-8  (cytosol)
   Genes: glpD

137. glycerol-3-phosphate dehydrogenase (menaquinone-8), EC 1.1.99.5
   Glycerol 3-phosphate + Menaquinone 8 -> Dihydroxyacetone phosphate + Menaquinol 8  (cytosol)
   Genes: QZ51_RS20770 or ((QZ51_RS20525 or WP_012304726.1) and QZ51_RS20520)

138. glycerol-3-phosphate dehydrogenase (demethylmenaquinone-8), EC 1.1.99.5
   2-Demethylmenaquinone 8 + Glycerol 3-phosphate -> 2-Demethylmenaquinol 8 + Dihydroxyacetone phosphate  (cytosol)
   Genes: QZ51_RS20770 or ((WP_012304726.1 or QZ51_RS20525) and QZ51_RS20520)

139. glycerol 3 phosphate dehydrogenase FAD irreversible
   FAD + Glycerol 3-phosphate -> Dihydroxyacetone phosphate + FADH2  (cytosol)
   Genes: (WP_012304726.1 or QZ51_RS20525) or QZ51_RS20770 or QZ51_RS20520 or glpD

140. Glycerophosphodiester glycerophosphohydrolase
   Glycerophosphodiester + H2O <-> Glycerol 3-phosphate + H+ + alcohol  (cytosol)
   Genes: EL213_RS10275 or WP_032466135.1

141. Phosphatidylserine syntase (n-C14:0), EC 2.7.8.8
   CDP-1,2-ditetradecanoylglycerol + L-serine -> CMP + H+ + phosphatidylserine (ditetradecanoyl, n-C14:0)  (cytosol)
   Genes: QZ51_RS14685

142. Phosphatidylserine decarboxylase (n-C14:0), EC 4.1.1.65
   H+ + phosphatidylserine (ditetradecanoyl, n-C14:0) -> CO2 + phosphatidylethanolamine (ditetradecanoyl, n-C14:0)  (cytosol)
   Genes: QZ51_RS17035

143. N-Acyl-L-amino-acid amidohydrolase
   N-Acyl-L-amino acid + H2O <-> R total + H+ + L-2-Amino acid  (cytosol)
   Genes: dapE

144. 6-carboxyhexanoate-CoA ligase, EC 6.2.1.14
   ATP + CoA + Pimelate -> AMP + Pimeloyl-CoA + Diphosphate  (cytosol)

145. Choline Phosphate Cytididyltransferase, EC 2.7.7.15
   choline phosphate(1-) + CTP + H+ -> CDPcholine + Diphosphate  (cytosol)
   Genes: WP_071990521.1

146. Choline-Phosphate Cytidylyltransferase, EC 2.7.7.15
   CTP + H+ + N-Trimethyl-2-aminoethylphosphonate -> CMP-N-trimethyl-2-aminoethylphosphonate + Diphosphate  (cytosol)
   Genes: WP_071990521.1

147. diacylglycerol kinase (n-C12:0), EC 2.7.1.107
   1,2-Diacyl-sn-glycerol (didodecanoyl, n-C12:0) + ATP -> ADP + H+ + 1,2-didodecanoyl-sn-glycerol 3-phosphate  (cytosol)
   Genes: QZ51_RS15650 or EL213_RS18895

148. diacylglycerol kinase (n-C14:0), EC 2.7.1.107
   1,2-Diacyl-sn-glycerol (ditetradecanoyl, n-C14:0) + ATP -> ADP + H+ + 1,2-ditetradecanoyl-sn-glycerol 3-phosphate  (cytosol)
   Genes: QZ51_RS15650 or EL213_RS18895

149. diacylglycerol kinase (n-C14:1), EC 2.7.1.107
   1,2-Diacyl-sn-glycerol (ditetradec-7-enoyl, n-C14:1) + ATP -> ADP + H+ + 1,2-ditetradec-7-enoyl-sn-glycerol 3-phosphate  (cytosol)
   Genes: EL213_RS18895 or QZ51_RS15650

150. diacylglycerol kinase (n-C16:0), EC 2.7.1.107
   1,2-Diacyl-sn-glycerol (dihexadecanoyl, n-C16:0) + ATP -> ADP + H+ + 1,2-dihexadecanoyl-sn-glycerol 3-phosphate  (cytosol)
   Genes: QZ51_RS15650 or EL213_RS18895

151. diacylglycerol kinase (n-C16:1), EC 2.7.1.107
   1,2-Diacyl-sn-glycerol (dihexadec-9-enoyl, n-C16:1) + ATP -> ADP + H+ + 1,2-dihexadec-9-enoyl-sn-glycerol 3-phosphate  (cytosol)
   Genes: QZ51_RS15650 or EL213_RS18895

152. diacylglycerol kinase (n-C18:0), EC 2.7.1.107
   1,2-Diacyl-sn-glycerol (dioctadecanoyl, n-C18:0) + ATP -> ADP + H+ + 1,2-dioctadecanoyl-sn-glycerol 3-phosphate  (cytosol)
   Genes: EL213_RS18895 or QZ51_RS15650

153. diacylglycerol kinase (n-C18:1), EC 2.7.1.107
   1,2-Diacyl-sn-glycerol (dioctadec-11-enoyl, n-C18:1) + ATP -> ADP + H+ + 1,2-dioctadec-11-enoyl-sn-glycerol 3-phosphate  (cytosol)
   Genes: QZ51_RS15650 or EL213_RS18895

154. Ethanolamine-Phosphate Cytidylyltransferase, EC 2.7.7.14
   (2-Aminoethyl)phosphonate + CTP + H+ -> CMP-2-aminoethylphosphonate + Diphosphate  (cytosol)
   Genes: QZ51_RS01750

155. Glycerol 1,2-cyclic phosphate 2-glycerophosphohydrolase
   Glycerol 1,2-cyclic phosphate + H2O <-> DL-Glyceryl 1-phosphate  (cytosol)
   Genes: WP_032466135.1 or EL213_RS10275

156. Glycerophosphodiester Phosphodiesterase (Glycerophosphocholine), EC 3.1.4.2, 3.1.4.46
   sn-Glycero-3-phosphocholine + H2O -> Choline + Glycerol 3-phosphate + H+  (cytosol)
   Genes: (glpQ or WP_011192402.1 or QZ51_RS16160 or QZ51_RS16135 or QZ51_RS17395 or ugpQ or QZ51_RS01260) or QZ51_RS20510 or (EL213_RS10275 or WP_032466135.1)

157. Choline dehydrogenase (NADP)
   Choline + NADP+ <-> betaine aldehyde + H+ + NADPH  (cytosol)
   Genes: QZ51_RS10185 or EL213_RS01195 or WP_032466505.1

158. Phosphatidylcholine:Sterol O-Acyltransferase, EC 2.3.1.43
   cholesterol + Phosphatidylcholine -> lysophosphatidylcholine + cholesterol ester  (cytosol)
   Genes: bioF or QZ51_RS11215

159. Lysolecithin 2,3-acylmutase
   2-Acyl-Sn-Glycero-3-Phosphocholine <-> lysophosphatidylcholine  (cytosol)
   Genes: glmM or QZ51_RS15105

160. anteisoheptadecanoyl-Diacylglycerol kinase, EC 2.7.1.107
   1,2-Dianteisoheptadecanoyl-sn-glycerol + ATP -> ADP + H+ + 1,2-dianteisoheptadecanoyl-sn-glycerol 3-phosphate (14-methyl-hexadecanoyl, anteiso-C17)  (cytosol)
   Genes: QZ51_RS15650 or EL213_RS18895

161. anteisopentadecanoyl-Diacylglycerol kinase, EC 2.7.1.107
   1,2-Dianteisopentadecanoyl-sn-glycerol + ATP -> ADP + H+ + 1,2-dianteisopentadecanoyl-sn-glycerol 3-phosphate (12-methyl-tetradecanoyl, anteiso-C15)  (cytosol)
   Genes: QZ51_RS15650 or EL213_RS18895

162. isoheptadecanoyl-Diacylglycerol kinase, EC 2.7.1.107
   1,2-Diisoheptadecanoyl-sn-glycerol + ATP -> ADP + H+ + 1,2-diisoheptadecanoyl-sn-glycerol 3-phosphate (15-methyl-hexadecanoyl, iso-C17)  (cytosol)
   Genes: QZ51_RS15650 or EL213_RS18895

163. isohexadecanoyl-Diacylglycerol kinase, EC 2.7.1.107
   1,2-Diisohexadecanoyl-sn-glycerol + ATP -> ADP + H+ + 1,2-diisohexadecanoyl-sn-glycerol 3-phosphate (14-methyl-pentadecanoyl, iso-C16)  (cytosol)
   Genes: QZ51_RS15650 or EL213_RS18895

164. isopentadecanoyl-Diacylglycerol kinase, EC 2.7.1.107
   1,2-Diisopentadecanoyl-sn-glycerol + ATP -> ADP + H+ + 1,2-diisopentadecanoyl-sn-glycerol 3-phosphate (13-methyl-tetradecanoyl, iso-C15)  (cytosol)
   Genes: QZ51_RS15650 or EL213_RS18895

165. isotetradecanoyl-Diacylglycerol kinase, EC 2.7.1.107
   1,2-Diisotetradecanoyl-sn-glycerol + ATP -> ADP + H+ + 1,2-diisotetradecanoyl-sn-glycerol 3-phosphate (12-methyl-tridecanoyl, iso-C14)  (cytosol)
   Genes: QZ51_RS15650 or EL213_RS18895

166. Lysophospholipase L1 (2-acylglycerophosphoethanolamine, n-C12:0), EC 3.1.1.5
   1-Acyl-sn-glycero-3-phosphoethanolamine (n-C12:0) + H2O -> laurate + sn-Glycero-3-phosphoethanolamine + H+  (cytosol)
   Genes: pldB or QZ51_RS20495

167. Glycerophosphodiester phosphodiesterase (Glycerophosphoethanolamine), EC 3.1.4.46
   sn-Glycero-3-phosphoethanolamine + H2O -> Ethanolamine + Glycerol 3-phosphate + H+  (cytosol)
   Genes: (QZ51_RS16135 or QZ51_RS17395 or ugpQ or QZ51_RS01260 or glpQ or WP_011192402.1 or QZ51_RS16160) or QZ51_RS20510 or (WP_032466135.1 or EL213_RS10275)

168. Lysophospholipase L1 (2-acylglycerophosphoethanolamine, n-C14:0), EC 3.1.1.5
   1-Acyl-sn-glycero-3-phosphoethanolamine (n-C14:0) + H2O -> sn-Glycero-3-phosphoethanolamine + H+ + tetradecanoate (n-C14:0)  (cytosol)
   Genes: QZ51_RS20495 or pldB

169. Lysophospholipase L1 (2-acylglycerophosphoethanolamine, n-C14:1), EC 3.1.1.5
   1-Acyl-sn-glycero-3-phosphoethanolamine (n-C14:1) + H2O -> sn-Glycero-3-phosphoethanolamine + H+ + tetradecenoate (n-C14:1)  (cytosol)
   Genes: pldB or QZ51_RS20495

170. Lysophospholipase L1 (2-acylglycerophosphoethanolamine, n-C16:0), EC 3.1.1.5
   1-Acyl-sn-glycero-3-phosphoethanolamine (n-C16:0) + H2O -> sn-Glycero-3-phosphoethanolamine + H+ + Hexadecanoate (n-C16:0)  (cytosol)
   Genes: QZ51_RS20495 or pldB

171. Lysophospholipase L1 (2-acylglycerophosphoethanolamine, n-C16:1), EC 3.1.1.5
   1-Acyl-sn-glycero-3-phosphoethanolamine (n-C16:1) + H2O -> sn-Glycero-3-phosphoethanolamine + H+ + Hexadecenoate (n-C16:1)  (cytosol)
   Genes: QZ51_RS20495 or pldB

172. Lysophospholipase L1 (2-acylglycerophosphoethanolamine, n-C18:0), EC 3.1.1.5
   1-Acyl-sn-glycero-3-phosphoethanolamine (n-C18:0) + H2O -> sn-Glycero-3-phosphoethanolamine + H+ + octadecanoate (n-C18:0)  (cytosol)
   Genes: pldB or QZ51_RS20495

173. Lysophospholipase L1 (2-acylglycerophosphoethanolamine, n-C18:1), EC 3.1.1.5
   1-Acyl-sn-glycero-3-phosphoethanolamine (n-C18:1) + H2O -> sn-Glycero-3-phosphoethanolamine + H+ + octadecenoate (n-C18:1)  (cytosol)
   Genes: pldB or QZ51_RS20495

174. Lysophospholipase L1 (2-acylglycerophosphoglycerol, n-C12:0), EC 3.1.1.5
   1-Acyl-sn-glycero-3-phosphoglycerol (n-C12:0) + H2O -> laurate + Glycerophosphoglycerol + H+  (cytosol)
   Genes: pldB or QZ51_RS20495

175. Glycerophosphodiester phosphodiesterase (Glycerophosphoglycerol), EC 3.1.4.46
   Glycerophosphoglycerol + H2O -> Glycerol 3-phosphate + Glycerol + H+  (cytosol)
   Genes: (QZ51_RS16160 or glpQ or WP_011192402.1 or ugpQ or QZ51_RS01260 or QZ51_RS16135 or QZ51_RS17395) or QZ51_RS20510

176. Lysophospholipase L1 (2-acylglycerophosphoglycerol, n-C14:0), EC 3.1.1.5
   1-Acyl-sn-glycero-3-phosphoglycerol (n-C14:0) + H2O -> Glycerophosphoglycerol + H+ + tetradecanoate (n-C14:0)  (cytosol)
   Genes: QZ51_RS20495 or pldB

177. Lysophospholipase L1 (2-acylglycerophosphoglycerol, n-C14:1), EC 3.1.1.5
   1-Acyl-sn-glycero-3-phosphoglycerol (n-C14:1) + H2O -> Glycerophosphoglycerol + H+ + tetradecenoate (n-C14:1)  (cytosol)
   Genes: QZ51_RS20495 or pldB

178. Lysophospholipase L1 (2-acylglycerophosphoglycerol, n-C16:0), EC 3.1.1.5
   1-Acyl-sn-glycero-3-phosphoglycerol (n-C16:0) + H2O -> Glycerophosphoglycerol + H+ + Hexadecanoate (n-C16:0)  (cytosol)
   Genes: pldB or QZ51_RS20495

179. Lysophospholipase L1 (2-acylglycerophosphoglycerol, n-C16:1), EC 3.1.1.5
   1-Acyl-sn-glycero-3-phosphoglycerol (n-C16:1) + H2O -> Glycerophosphoglycerol + H+ + Hexadecenoate (n-C16:1)  (cytosol)
   Genes: pldB or QZ51_RS20495

180. Lysophospholipase L1 (2-acylglycerophosphoglycerol, n-C18:0), EC 3.1.1.5
   1-Acyl-sn-glycero-3-phosphoglycerol (n-C18:0) + H2O -> Glycerophosphoglycerol + H+ + octadecanoate (n-C18:0)  (cytosol)
   Genes: pldB or QZ51_RS20495

181. Lysophospholipase L1 (2-acylglycerophosphoglycerol, n-C18:1), EC 3.1.1.5
   1-Acyl-sn-glycero-3-phosphoglycerol (n-C18:1) + H2O -> Glycerophosphoglycerol + H+ + octadecenoate (n-C18:1)  (cytosol)
   Genes: QZ51_RS20495 or pldB

182. Lysophospholipase L2 (2-acylglycerophosphotidate, n-C12:0), EC 3.1.1.5
   2-dodecanoyl-sn-glycerol 3-phosphate + H2O -> laurate + Glycerol 3-phosphate + 2 H+  (cytosol)
   Genes: pldB or QZ51_RS20495

183. Lysophospholipase L2 (2-acylglycerophosphotidate, n-C14:0), EC 3.1.1.5
   2-tetradecanoyl-sn-glycerol 3-phosphate + H2O -> Glycerol 3-phosphate + 2 H+ + tetradecanoate (n-C14:0)  (cytosol)
   Genes: QZ51_RS20495 or pldB

184. Lysophospholipase L2 (2-acylglycerophosphotidate, n-C14:1), EC 3.1.1.5
   2-tetradec-7-enoyl-sn-glycerol 3-phosphate + H2O -> Glycerol 3-phosphate + 2 H+ + tetradecenoate (n-C14:1)  (cytosol)
   Genes: QZ51_RS20495 or pldB

185. Lysophospholipase L2 (2-acylglycerophosphotidate, n-C16:0), EC 3.1.1.5
   2-hexadecanoyl-sn-glycerol 3-phosphate + H2O -> Glycerol 3-phosphate + 2 H+ + Hexadecanoate (n-C16:0)  (cytosol)
   Genes: pldB or QZ51_RS20495

186. Lysophospholipase L2 (2-acylglycerophosphotidate, n-C16:1), EC 3.1.1.5
   2-hexadec-9-enoyl-sn-glycerol 3-phosphate + H2O -> Glycerol 3-phosphate + 2 H+ + Hexadecenoate (n-C16:1)  (cytosol)
   Genes: QZ51_RS20495 or pldB

187. Lysophospholipase L2 (2-acylglycerophosphotidate, n-C18:0), EC 3.1.1.5
   2-octadecanoyl-sn-glycerol 3-phosphate + H2O -> Glycerol 3-phosphate + 2 H+ + octadecanoate (n-C18:0)  (cytosol)
   Genes: QZ51_RS20495 or pldB

188. Lysophospholipase L2 (2-acylglycerophosphotidate, n-C18:1), EC 3.1.1.5
   2-octadec-11-enoyl-sn-glycerol 3-phosphate + H2O -> Glycerol 3-phosphate + 2 H+ + octadecenoate (n-C18:1)  (cytosol)
   Genes: QZ51_RS20495 or pldB

189. Lysophospholipase L2 (2-acylglycerophosphoethanolamine, n-C12:0), EC 3.1.1.5
   2-Acyl-sn-glycero-3-phosphoethanolamine (n-C12:0) + H2O -> laurate + sn-Glycero-3-phosphoethanolamine + H+  (cytosol)
   Genes: pldB or QZ51_RS20495

190. Lysophospholipase L2 (2-acylglycerophosphoethanolamine, n-C14:0), EC 3.1.1.5
   2-Acyl-sn-glycero-3-phosphoethanolamine (n-C14:0) + H2O -> sn-Glycero-3-phosphoethanolamine + H+ + tetradecanoate (n-C14:0)  (cytosol)
   Genes: QZ51_RS20495 or pldB

191. Lysophospholipase L2 (2-acylglycerophosphoethanolamine, n-C14:1), EC 3.1.1.5
   2-Acyl-sn-glycero-3-phosphoethanolamine (n-C14:1) + H2O -> sn-Glycero-3-phosphoethanolamine + H+ + tetradecenoate (n-C14:1)  (cytosol)
   Genes: pldB or QZ51_RS20495

192. Lysophospholipase L2 (2-acylglycerophosphoethanolamine, n-C16:0), EC 3.1.1.5
   2-Acyl-sn-glycero-3-phosphoethanolamine (n-C16:0) + H2O -> sn-Glycero-3-phosphoethanolamine + H+ + Hexadecanoate (n-C16:0)  (cytosol)
   Genes: QZ51_RS20495 or pldB

193. Lysophospholipase L2 (2-acylglycerophosphoethanolamine, n-C16:1), EC 3.1.1.5
   2-Acyl-sn-glycero-3-phosphoethanolamine (n-C16:1) + H2O -> sn-Glycero-3-phosphoethanolamine + H+ + Hexadecenoate (n-C16:1)  (cytosol)
   Genes: pldB or QZ51_RS20495

194. Lysophospholipase L2 (2-acylglycerophosphoethanolamine, n-C18:0), EC 3.1.1.5
   2-Acyl-sn-glycero-3-phosphoethanolamine (n-C18:0) + H2O -> sn-Glycero-3-phosphoethanolamine + H+ + octadecanoate (n-C18:0)  (cytosol)
   Genes: QZ51_RS20495 or pldB

195. Lysophospholipase L2 (2-acylglycerophosphoethanolamine, n-C18:1), EC 3.1.1.5
   2-Acyl-sn-glycero-3-phosphoethanolamine (n-C18:1) + H2O -> sn-Glycero-3-phosphoethanolamine + H+ + octadecenoate (n-C18:1)  (cytosol)
   Genes: QZ51_RS20495 or pldB

196. Lysophospholipase L2 (2-acylglycerophosphoglycerol, n-C12:0), EC 3.1.1.5
   2-Acyl-sn-glycero-3-phosphoglycerol (n-C12:0) + H2O -> laurate + Glycerophosphoglycerol + H+  (cytosol)
   Genes: QZ51_RS20495 or pldB

197. Lysophospholipase L2 (2-acylglycerophosphoglycerol, n-C14:0), EC 3.1.1.5
   2-Acyl-sn-glycero-3-phosphoglycerol (n-C14:0) + H2O -> Glycerophosphoglycerol + H+ + tetradecanoate (n-C14:0)  (cytosol)
   Genes: pldB or QZ51_RS20495

198. Lysophospholipase L2 (2-acylglycerophosphoglycerol, n-C14:1), EC 3.1.1.5
   2-Acyl-sn-glycero-3-phosphoglycerol (n-C14:1) + H2O -> Glycerophosphoglycerol + H+ + tetradecenoate (n-C14:1)  (cytosol)
   Genes: QZ51_RS20495 or pldB

199. Lysophospholipase L2 (2-acylglycerophosphoglycerol, n-C16:0), EC 3.1.1.5
   2-Acyl-sn-glycero-3-phosphoglycerol (n-C16:0) + H2O -> Glycerophosphoglycerol + H+ + Hexadecanoate (n-C16:0)  (cytosol)
   Genes: QZ51_RS20495 or pldB

200. Lysophospholipase L2 (2-acylglycerophosphoglycerol, n-C16:1), EC 3.1.1.5
   2-Acyl-sn-glycero-3-phosphoglycerol (n-C16:1) + H2O -> Glycerophosphoglycerol + H+ + Hexadecenoate (n-C16:1)  (cytosol)
   Genes: QZ51_RS20495 or pldB

201. Lysophospholipase L2 (2-acylglycerophosphoglycerol, n-C18:0), EC 3.1.1.5
   2-Acyl-sn-glycero-3-phosphoglycerol (n-C18:0) + H2O -> Glycerophosphoglycerol + H+ + octadecanoate (n-C18:0)  (cytosol)
   Genes: pldB or QZ51_RS20495

202. Lysophospholipase L2 (2-acylglycerophosphoglycerol, n-C18:1), EC 3.1.1.5
   2-Acyl-sn-glycero-3-phosphoglycerol (n-C18:1) + H2O -> Glycerophosphoglycerol + H+ + octadecenoate (n-C18:1)  (cytosol)
   Genes: QZ51_RS20495 or pldB

203. Serine-phosphoethanolamine ethanolaminephosphohydrolase
   H2O + Serine phosphoethanolamine <-> O-phosphonatoethanaminium(1-) + H+ + L-serine  (cytosol)
   Genes: EL213_RS05415 or QZ51_RS15370 or QZ51_RS13640

204. Phosphoethanolamine Cytidyltransferase, EC 2.7.7.14
   CTP + O-phosphonatoethanaminium(1-) + H+ -> CDP-ethanolamine(1-) + Diphosphate  (cytosol)
   Genes: QZ51_RS01750

205. Alkyl Acylglycerol Phosphoethanolamine Transferase
   1-alkyl 2-acylglycerol + CDP-ethanolamine(1-) + H+ -> 1-alkyl 2-acylglycerol 3-phosphoethanolamine + CMP + H2O  (cytosol)
   Genes: QZ51_RS10775 or mraY

206. S-Adenosyl-L-Methionine:Ethanolamine-Phosphate N-Methyltransferase, EC 2.1.1.103
   S-Adenosyl-L-methionine + O-phosphonatoethanaminium(1-) <-> N-methylethanolaminium phosphate(1-) + S-Adenosyl-L-homocysteine + H+  (cytosol)
   Genes: WP_011191506.1

207. CTP:N-methylethanolamine-phosphate cytidylyltransferase
   N-methylethanolaminium phosphate(1-) + CTP + H+ <-> CDP-N-methylethanolamine + Diphosphate  (cytosol)
   Genes: ispD or QZ51_RS15475

Subsystem: Glycerophospholipid metabolism